Reactions with no subsystem in Actinobacillus pleuropneumoniae serotype 7 (strain AP76) (part 2 of 5)
Subsystem of Path2Models BMID000000140606, a genome-scale metabolic model of Actinobacillus pleuropneumoniae serotype 7 (strain AP76). It holds 673 reactions and 401 genes.

138. MNXR23864_i, EC 1.1.1.100
   H(+) + NADPH + a 3-oxo-hexanoyl-[acp] <=> an (R)-3-hydroxyhexanoyl-[acp] + NADP(+)  (intracellular)
   Genes: MetaCyc_GJI0_2157_MONOMER

139. MNXR23865_i, EC 4.2.1.59
   H2O + a trans hex-2-enoyl-[acp] <=> an (R)-3-hydroxyhexanoyl-[acp]  (intracellular)

140. MNXR64025_i, EC 1.1.1.100
   H(+) + a cis,cis-delta17,35-3-oxo-C54:2-[acp] + NADPH <=> a cis,cis-delta17,35-3-hydroxyC54:2-[acp] + NADP(+)  (intracellular)
   Genes: MetaCyc_GJI0_2157_MONOMER

141. MNXR23871_i, EC 1.1.1.100
   H(+) + NADPH + a 3-oxo-decanoyl-[acp] <=> NADP(+) + an (R)-3-hydroxydecanoyl-[acp]  (intracellular)
   Genes: MetaCyc_GJI0_2157_MONOMER

142. MNXR20342_i, EC 4.2.1.59
   H2O + a trans-Δ2-decenoyl-[acp] <=> an (R)-3-hydroxydecanoyl-[acp]  (intracellular)

143. MNXR64037_i, EC 1.1.1.100
   H(+) + a cis,cis-delta9,21-3-oxo-C40:2-[acp] + NADPH <=> a cis,cis-delta9,21-3-hydroxyC40:2-[acp] + NADP(+)  (intracellular)
   Genes: MetaCyc_GJI0_2157_MONOMER

144. MNXR64086_i, EC 1.1.1.100
   H(+) + a cis-delta17-3-oxo-C36:1-[acp] + NADPH <=> a cis-delta17-3-hydroxyC36:1-[acp] + NADP(+)  (intracellular)
   Genes: MetaCyc_GJI0_2157_MONOMER

145. MNXR23868_i, EC 1.1.1.100
   H(+) + NADPH + a 3-oxo-octanoyl-[acp] <=> a (R)-3-hydroxyoctanoyl-[acp] + NADP(+)  (intracellular)
   Genes: MetaCyc_GJI0_2157_MONOMER

146. MNXR20007_i, EC 4.2.1.59
   H2O + a trans oct-2-enoyl-[acp] <=> a (R)-3-hydroxyoctanoyl-[acp]  (intracellular)

147. MNXR62516_i, EC 1.2.1.-
   H(+) + H(+) + apo-4'-lycopenoate + NADPH <=> apo-4'-lycopenal + H2O + NADP(+)  (intracellular)
   Genes: MetaCyc_GJI0_2176_MONOMER

148. MNXR24442_i, EC 1.1.1.100
   NADPH + a 3-oxo-behenoyl-[acp] <=> NADP(+) + a (R)-3-hydroxybehenoyl-[acp]  (intracellular)
   Genes: MetaCyc_GJI0_2157_MONOMER

149. MNXR64011_i, EC 1.1.1.100
   H(+) + a cis,cis-delta13,31-3-oxo-C50:2-[acp] + NADPH <=> a cis,cis-delta13,31-3-hydroxy C50:2-[acp] + NADP(+)  (intracellular)
   Genes: MetaCyc_GJI0_2157_MONOMER

150. MNXR24130_i, EC 1.1.1.100
   H(+) + a 3-oxo-cis-Δ5-dodecenoyl-[acp] + NADPH <=> a 3R-hydroxy cis Δ5-dodecenoyl-[acp] + NADP(+)  (intracellular)
   Genes: MetaCyc_GJI0_2157_MONOMER

151. MNXR24131_i, EC 4.2.1.59
   a trans-Δ3-cis-Δ5-dodecenoyl-[acp] + H2O <=> a 3R-hydroxy cis Δ5-dodecenoyl-[acp]  (intracellular)

152. MNXR64052_i, EC 1.1.1.100
   H(+) + a cis-delta7-3-oxo-C26:1-[acp] + NADPH <=> a cis-delta7-3-hydroxyC26:1-[acp] + NADP(+)  (intracellular)
   Genes: MetaCyc_GJI0_2157_MONOMER

153. aldehyde:NADP+ oxidoreductase (MNXR7114_i), EC 1.2.1.4, 1.2.1.5
   H2O + aldehyde + NADP(+) <=> 2 H(+) + NADPH + fatty acid anion  (intracellular)
   Genes: MetaCyc_GJI0_2176_MONOMER

154. Acyl phosphate phosphohydrolase (MNXR6741_i), EC 3.6.1.7
   H(+) + fatty acid anion + phosphate <=> acyl monophosphate + H2O  (intracellular)
   Genes: MetaCyc_GJI0_150_MONOMER

155. MNXR21508_i, EC 1.3.1.10
   H(+) + an enoylglutaryl-[acp] methyl ester + NADPH <=> a glutaryl-[acp] methyl ester + NADP(+)  (intracellular)

156. MNXR37413_i, EC 2.3.1.41
   a 3-oxo-pimelyl-[acp] methyl ester + CO(2) + holo-[acyl-carrier protein] <=> a glutaryl-[acp] methyl ester + a malonyl-[acp]  (intracellular)
   Genes: MetaCyc_GJI0_1134_MONOMER or MetaCyc_GJI0_1480_MONOMER

157. MNXR37880_i, EC 2.3.1.41
   CO(2) + a 3-oxo-hexanoyl-[acp] + holo-[acyl-carrier protein] <=> a butyryl-[acp] + a malonyl-[acp]  (intracellular)

158. MNXR23948_i, EC 1.3.1.9
   H(+) + NADH(2-) + a crotonyl-[acp] <=> a butyryl-[acp] + NAD(+)  (intracellular)
   Genes: MetaCyc_GJI0_813_MONOMER

159. MNXR22908_i, EC 1.1.1.1
   H(+) + NADH(2-) + 2-methylbutanal <=> 2-methylbutan-1-ol + NAD(+)  (intracellular)
   Genes: MetaCyc_GJI0_2123_MONOMER

160. fluoroacetaldehyde:NAD+ oxidoreductase (MNXR8037_i), EC 1.2.1.69
   H2O + fluoroacetaldehyde + NAD(+) <=> 2 H(+) + NADH(2-) + fluoroacetate  (intracellular)

161. Secondary_alcohol:NAD+ oxidoreductase (MNXR8926_i), EC 1.1.1.1, 1.1.1.-
   H(+) + NADH(2-) + ketone <=> a secondary alcohol + NAD(+)  (intracellular)
   Genes: MetaCyc_GJI0_2123_MONOMER

162. MNXR61938_i, EC 6.5.1.2
   DNA + NAD(+) + (deoxynucleotides)(m) <=> AMP + beta-nicotinamide D-ribonucleotide + (deoxynucleotides)(m)  (intracellular)
   Genes: MetaCyc_GJI0_1386_MONOMER

163. MNXR21032_i, EC 1.1.1.1
   H(+) + NADH(2-) + (5-hydroxyindol-3-yl)acetaldehyde <=> NAD(+) + 5-hydroxytryptophol  (intracellular)
   Genes: MetaCyc_GJI0_2123_MONOMER

164. MNXR22914_i, EC 1.1.1.1
   H(+) + NADH(2-) + 3-methylthiopropanal <=> 3-methylthiopropanol + NAD(+)  (intracellular)
   Genes: MetaCyc_GJI0_2123_MONOMER

165. MNXR37190_i, EC 1.1.1.17
   H(+) + NADH(2-) + beta-D-fructofuranose 6-phosphate(2-) <=> NAD(+) + D-mannitol 1-phosphate  (intracellular)
   Genes: MetaCyc_GJI0_1752_MONOMER

166. MNXR21100_i, EC 1.1.1.1
   H(+) + NADH(2-) + 3-methoxy-4-hydroxyphenylglycolaldehyde <=> 3-methoxy-4-hydroxyphenylglycol + NAD(+)  (intracellular)
   Genes: MetaCyc_GJI0_2123_MONOMER

167. MNXR23953_i, EC 1.3.1.9
   H(+) + NADH(2-) + a trans tetradec-2-enoyl-[acp] <=> a myristoyl-[acp] + NAD(+)  (intracellular)
   Genes: MetaCyc_GJI0_813_MONOMER

168. MNXR37201_i, EC 2.3.1.-
   holo-[acyl-carrier protein] + Kdo2-lipid A(6-) <=> (KDO)2-(lauroyl)-lipid IVA + a myristoyl-[acp]  (intracellular)
   Genes: MetaCyc_GJI0_179_MONOMER

169. MNXR37202_i, EC 2.3.1.-
   (KDO)2-(palmitoleoyl-myristoyl)-lipid A + holo-[acyl-carrier protein] <=> a myristoyl-[acp] + (KDO)2-(palmitoleoyl)-lipid IVA  (intracellular)
   Genes: MetaCyc_GJI0_179_MONOMER

170. MNXR63797_i, EC 2.3.1.41
   H(+) + a myristoyl-[acp] + malonyl-CoA <=> CoA + CO(2) + a 3-oxo-palmitoyl-[acp]  (intracellular)
   Genes: MetaCyc_GJI0_1134_MONOMER or MetaCyc_GJI0_1480_MONOMER

171. MNXR23882_i, EC 1.1.1.100
   H(+) + NADPH + a 3-oxo-palmitoyl-[acp] <=> an (R)-3-hydroxypalmitoyl-[acp] + NADP(+)  (intracellular)
   Genes: MetaCyc_GJI0_2157_MONOMER

172. MNXR20008_i, EC 4.2.1.59
   H2O + a trans hexadecenoyl-[acp] <=> an (R)-3-hydroxypalmitoyl-[acp]  (intracellular)

173. MNXR64073_i, EC 1.1.1.100
   H(+) + a cis,cis-delta9,27-3-oxo-C46:2-[acp] + NADPH <=> a cis,cis-delta9,27-3-hydroxyC46:2-[acp] + NADP(+)  (intracellular)
   Genes: MetaCyc_GJI0_2157_MONOMER

174. MNXR63197_i
   H(+) + 3-oxo-3-phenylpropionyl-CoA + NADPH <=> 3-hydroxy-3-phenylpropionyl-CoA + NADP(+)  (intracellular)

175. MNXR22491_i
   H2O + (E)-cinnamoyl-CoA(4-) <=> 3-hydroxy-3-phenylpropionyl-CoA  (intracellular)

176. MNXR62092_i
   H(+) + NADH(2-) + 3-oxo-3-phenylpropionyl-CoA <=> 3-hydroxy-3-phenylpropionyl-CoA + NAD(+)  (intracellular)

177. MNXR20704_i, EC 1.2.1.3
   H2O + octanal + NAD(+) <=> 2 H(+) + NADH(2-) + octanoate  (intracellular)
   Genes: MetaCyc_GJI0_2176_MONOMER

178. 3-methyl-2-oxobutanoate:NAD+ oxidoreductase (CoA-mehtylpropanoylating) (MNXR3956_i), EC 1.2.1.25
   CoA + 3-methyl-2-oxobutanoate + NAD(+) <=> NADH(2-) + CO(2) + isobutyryl-CoA  (intracellular)

179. MNXR37316_i, EC 2.3.1.41
   a 3-oxo-cis-Δ9-hexadecenoyl-[acp] + CO(2) + holo-[acyl-carrier protein] <=> a cis-Δ7-tetradecenoyl-[acp] + a malonyl-[acp]  (intracellular)

180. MNXR20967_i, EC 1.3.1.10
   H(+) + a trans-Δ3-cis-Δ7-tetradecenoyl-[acp] + NADPH <=> a cis-Δ7-tetradecenoyl-[acp] + NADP(+)  (intracellular)

181. MNXR64065_i, EC 1.1.1.100
   H(+) + a cis,cis-delta15,27-3-oxo-C46:2-[acp] + NADPH <=> a cis,cis-delta15,27-3-hydroxyC46:2-[acp] + NADP(+)  (intracellular)
   Genes: MetaCyc_GJI0_2157_MONOMER

182. benzoyl-CoA,NADPH:oxygen oxidoreductase (3-hydroxylating) (MNXR9732_i), EC 1.14.13.58
   H(+) + benzoyl-CoA + dioxygen + NADPH <=> 3-hydroxybenzoyl-CoA(4-) + H2O + NADP(+)  (intracellular)

183. MNXR20711_i
   H(+) + 3-hydroxybenzoyl-CoA(4-) + dioxygen <=> CoA + 2,5-dihydroxybenzoate  (intracellular)

184. MNXR64059_i, EC 1.1.1.100
   H(+) + a cis,cis-delta19,37-3-oxo-C56:2-[acp] + NADPH <=> a cis,cis-delta19,37-3-hydroxy-C56:2-[acp] + NADP(+)  (intracellular)
   Genes: MetaCyc_GJI0_2157_MONOMER

185. RXN-14023
   glycolaldehyde + H(+) + NADPH <=> ethylene glycol + NADP(+)  (intracellular)
   Genes: MetaCyc_GJI0_2176_MONOMER

186. MNXR64051_i, EC 1.1.1.100
   H(+) + a cis-delta15-3-oxo-C34:1-[acp] + NADPH <=> a cis-delta15-3-hydroxyC34:1-[acp] + NADP(+)  (intracellular)
   Genes: MetaCyc_GJI0_2157_MONOMER

187. protein-dithiol:NADP+ oxidoreductase (MNXR7442_i), EC 1.8.1.8
   H(+) + [protein]-disulfide + NADPH <=> [protein]-dithiol + NADP(+)  (intracellular)
   Genes: MetaCyc_GJI0_1448_MONOMER

188. MNXR64039_i, EC 1.1.1.100
   H(+) + a cis-delta13-3-oxo-C32:1-[acp] + NADPH <=> a cis-delta13-3-hydroxyC32:1-[acp] + NADP(+)  (intracellular)
   Genes: MetaCyc_GJI0_2157_MONOMER

189. MNXR24132_i, EC 1.3.1.10
   H(+) + a trans-Δ3-cis-Δ5-dodecenoyl-[acp] + NADPH <=> a cis-Δ5-dodecenoyl-[acp] + NADP(+)  (intracellular)

190. MNXR37315_i, EC 2.3.1.41
   a 3-oxo-cis-Δ7-tetradecenoyl-[acp] + CO(2) + holo-[acyl-carrier protein] <=> a cis-Δ5-dodecenoyl-[acp] + a malonyl-[acp]  (intracellular)
   Genes: MetaCyc_GJI0_1134_MONOMER or MetaCyc_GJI0_1480_MONOMER

191. MNXR62388_i, EC 2.3.1.180
   a 3-oxo-glutaryl-[acp] methyl ester + CoA + CO(2) <=> a malonyl-[acp] + malonyl-CoA methyl ester  (intracellular)

192. MNXR64033_i, EC 2.3.1.41
   a cis-delta7-C26:1-[acp] + a malonyl-[acp] <=> a cis-delta9-3-oxo-C28:1-[acp] + CO(2) + holo-[acyl-carrier protein]  (intracellular)

193. MNXR64035_i, EC 1.1.1.100
   H(+) + a cis-delta9-3-oxo-C28:1-[acp] + NADPH <=> a cis-delta9-3-hydroxyC28:1-[acp] + NADP(+)  (intracellular)
   Genes: MetaCyc_GJI0_2157_MONOMER

194. MNXR23888_i, EC 1.1.1.100
   H(+) + a 3-oxo-petroslinoyl-[acp] + NADPH <=> a (R)-3-hydroxypetroselinoyl-[acp] + NADP(+)  (intracellular)
   Genes: MetaCyc_GJI0_2157_MONOMER

195. MNXR64079_i, EC 1.1.1.100
   H(+) + a cis,cis-delta17,29-3-oxo-C48:2-[acp] + NADPH <=> a cis,cis-delta17,29-3-hydroxyC48:2-[acp] + NADP(+)  (intracellular)
   Genes: MetaCyc_GJI0_2157_MONOMER

196. MNXR64021_i, EC 1.1.1.100
   H(+) + a cis-delta11-3-oxo-C30:1-[acp] + NADPH <=> a cis-delta11-3-hydroxyC30:1-[acp] + NADP(+)  (intracellular)
   Genes: MetaCyc_GJI0_2157_MONOMER

197. MNXR3146_i, EC 1.1.1.86
   H(+) + (S)-2-hydroxy-2-ethyl-3-oxobutanoate + NADPH <=> (2R,3R)-2,3-dihydroxy-3-methylpentanoate + NADP(+)  (intracellular)
   Genes: MetaCyc_GJI0_2019_MONOMER or MetaCyc_GJI0_2020_MONOMER

198. MNXR64012_i, EC 1.1.1.100
   H(+) + a cis-delta19-3-oxo-C38:1-[acp] + NADPH <=> a cis-delta19-3-hydroxyC38:1-[acp] + NADP(+)  (intracellular)
   Genes: MetaCyc_GJI0_2157_MONOMER

199. MNXR64031_i, EC 1.1.1.100
   H(+) + a cis,cis-delta13,25-3-oxo-C44:2-[acp] + NADPH <=> a cis,cis-delta13,25-3-hydroxyC44:2-[acp] + NADP(+)  (intracellular)
   Genes: MetaCyc_GJI0_2157_MONOMER

200. MNXR23894_i
   H(+) + a cis-vaccen-2-enoyl-[acp] + NADPH <=> a cis-vaccenoyl-[acp] + NADP(+)  (intracellular)

201. MNXR37890_i, EC 3.1.2.14
   H(+) + cis-vaccenate + holo-[acyl-carrier protein] <=> a cis-vaccenoyl-[acp] + H2O  (intracellular)

202. MNXR23892_i, EC 1.1.1.100
   H(+) + a 3-oxo-cis-vaccenoyl-[acp] + NADPH <=> a (R)-3-hydroxy-cis-vaccenoyl-[acp] + NADP(+)  (intracellular)
   Genes: MetaCyc_GJI0_2157_MONOMER

203. MNXR23893_i, EC 4.2.1.59
   a (R)-3-hydroxy-cis-vaccenoyl-[acp] <=> a cis-vaccen-2-enoyl-[acp] + H2O  (intracellular)

204. RXN-14014
   (4S)-4-hydroxy-2,3,4,5-tetrahydro-(2S)-dipicolinate + NADPH + H(+) <=> (S)-2,3,4,5-tetrahydrodipicolinate(2-) + NADP(+) + H2O  (intracellular)
   Genes: MetaCyc_GJI0_738_MONOMER

205. MNXR20965_i, EC 1.1.1.100
   H(+) + a 3-oxo-cis-Δ7-tetradecenoyl-[acp] + NADPH <=> a 3R-hydroxy cis Δ7-tetradecenoyl-[acp] + NADP(+)  (intracellular)
   Genes: MetaCyc_GJI0_2157_MONOMER

206. MNXR20966_i, EC 4.2.1.59
   a 3R-hydroxy cis Δ7-tetradecenoyl-[acp] <=> a trans-Δ3-cis-Δ7-tetradecenoyl-[acp] + H2O  (intracellular)

207. MNXR64085_i, EC 1.1.1.100
   H(+) + a cis,cis-delta11,29-3-oxo-C48:2-[acp] + NADPH <=> a cis,cis-delta11,29-3-hydroxy C48:2-[acp] + NADP(+)  (intracellular)
   Genes: MetaCyc_GJI0_2157_MONOMER

208. MNXR20331_i, EC 1.3.1.10
   H(+) + a trans-2-enoyl-[acyl-carrier protein] + NADPH <=> NADP(+) + a 2,3,4-saturated fatty acyl-[acp]  (intracellular)

209. MNXR20330_i, EC 1.3.1.9
   H(+) + NADH(2-) + a trans-2-enoyl-[acyl-carrier protein] <=> a 2,3,4-saturated fatty acyl-[acp] + NAD(+)  (intracellular)
   Genes: MetaCyc_GJI0_813_MONOMER

210. MNXR36837_i, EC 2.3.1.41
   CO(2) + a 3-oxoacyl-[acp] + holo-[acyl-carrier protein] <=> a 2,3,4-saturated fatty acyl-[acp] + a malonyl-[acp]  (intracellular)
   Genes: MetaCyc_GJI0_1134_MONOMER or MetaCyc_GJI0_1480_MONOMER

211. MNXR62017_i, EC 2.3.1.39
   H(+) + holo-[acyl-carrier protein] + malonyl-CoA <=> CoA + a malonyl-[acp]  (intracellular)
   Genes: MetaCyc_GJI0_2158_MONOMER

212. MNXR37931_i
   a cis-Δ3-decenoyl-[acp] + a malonyl-[acp] <=> a 3-oxo-cis-Δ5-dodecenoyl-[acp] + CO(2) + holo-[acyl-carrier protein]  (intracellular)

213. MNXR38093_i, EC 2.3.1.191
   H(+) + UDP-2,3-bis(3-hydroxytetradecanoyl)-D-glucosamine(2-) + holo-[acyl-carrier protein] <=> UDP-3-O-[(3R)-3-hydroxytetradecanoyl]-D-glucosamine(1-) + an (3R)-3-hydroxymyristoyl-[acp]  (intracellular)
   Genes: MetaCyc_GJI0_444_MONOMER

214. MNXR23879_i, EC 4.2.1.59
   H2O + a trans tetradec-2-enoyl-[acp] <=> an (3R)-3-hydroxymyristoyl-[acp]  (intracellular)
   Genes: MetaCyc_GJI0_443_MONOMER

215. MNXR38007_i, EC 2.3.1.51
   1-palmitoyl-sn-glycerol 3-phosphate + a palmitoyl-[acp] <=> dipalmitoyl phosphatidate + holo-[acyl-carrier protein]  (intracellular)
   Genes: MetaCyc_GJI0_1594_MONOMER

216. MNXR64084_i, EC 2.3.1.41
   a cis-delta15-C34:1-[acp] + a malonyl-[acp] <=> a cis-delta17-3-oxo-C36:1-[acp] + CO(2) + holo-[acyl-carrier protein]  (intracellular)
   Genes: MetaCyc_GJI0_1134_MONOMER or MetaCyc_GJI0_1480_MONOMER

217. MNXR63775_i, EC 3.1.2.14
   H2O + a stearoyl-[acp] <=> H(+) + stearate + holo-[acyl-carrier protein]  (intracellular)

218. MNXR64009_i, EC 2.3.1.41
   a cis-delta17-C36:1-[acp] + a malonyl-[acp] <=> a cis-delta19-3-oxo-C38:1-[acp] + CO(2) + holo-[acyl-carrier protein]  (intracellular)
   Genes: MetaCyc_GJI0_1134_MONOMER or MetaCyc_GJI0_1480_MONOMER

219. MNXR64020_i, EC 2.3.1.41
   a cis-delta11-3-oxo-C30:1-[acp] + CO(2) + holo-[acyl-carrier protein] <=> a cis-delta9-C28:1-[acp] + a malonyl-[acp]  (intracellular)
   Genes: MetaCyc_GJI0_1134_MONOMER or MetaCyc_GJI0_1480_MONOMER

220. MNXR64045_i, EC 2.3.1.41
   a cis-delta5-C24:1-[acp] + a malonyl-[acp] <=> a cis-delta7-3-oxo-C26:1-[acp] + CO(2) + holo-[acyl-carrier protein]  (intracellular)
   Genes: MetaCyc_GJI0_1134_MONOMER or MetaCyc_GJI0_1480_MONOMER

221. MNXR37224_i, EC 2.3.1.-
   (KDO)2-(palmitoleoyl)-lipid IVA + holo-[acyl-carrier protein] <=> a palmitoleoyl-[acp] + (KDO)2-lipid IVA  (intracellular)

222. MNXR36778_i, EC 2.3.1.179
   a 3-oxo-cis-vaccenoyl-[acp] + CO(2) + holo-[acyl-carrier protein] <=> a palmitoleoyl-[acp] + a malonyl-[acp]  (intracellular)

223. MNXR37885_i, EC 2.3.1.41
   CO(2) + a 3-oxo-palmitoyl-[acp] + holo-[acyl-carrier protein] <=> a myristoyl-[acp] + a malonyl-[acp]  (intracellular)
   Genes: MetaCyc_GJI0_1134_MONOMER or MetaCyc_GJI0_1480_MONOMER

224. MNXR64034_i, EC 2.3.1.41
   a cis-delta11-C30:1-[acp] + a malonyl-[acp] <=> a cis-delta13-3-oxo-C32:1-[acp] + CO(2) + holo-[acyl-carrier protein]  (intracellular)
   Genes: MetaCyc_GJI0_1134_MONOMER or MetaCyc_GJI0_1480_MONOMER

225. MNXR37887_i, EC 3.1.2.14
   H2O + a palmitoyl-[acp] <=> H(+) + palmitate + holo-[acyl-carrier protein]  (intracellular)

226. MNXR64047_i, EC 2.3.1.41
   a cis-delta13-C32:1-[acp] + a malonyl-[acp] <=> a cis-delta15-3-oxo-C34:1-[acp] + CO(2) + holo-[acyl-carrier protein]  (intracellular)
   Genes: MetaCyc_GJI0_1134_MONOMER or MetaCyc_GJI0_1480_MONOMER

227. MNXR37790_i
   a 3-oxo-petroslinoyl-[acp] + CO(2) + holo-[acyl-carrier protein] <=> a Δ4-hexadecenoyl-[acp] + a malonyl-[acp]  (intracellular)

228. MNXR64038_i, EC 2.3.1.41
   a cis-docos-3-enoyl-[acp] + a malonyl-[acp] <=> a cis-delta5-3-oxo-C24:1-[acp] + CO(2) + holo-[acyl-carrier protein]  (intracellular)
   Genes: MetaCyc_GJI0_1134_MONOMER or MetaCyc_GJI0_1480_MONOMER

229. MNXR22038_i
   H(+) + a reduced hydrogenase 3 + CO(2) <=> an oxidized hydrogenase 3 + formate  (intracellular)
   Genes: MetaCyc_GJI0_973_MONOMER

230. MNXR62576_i
   2 H(+) + a reduced hydrogenase 3 <=> an oxidized hydrogenase 3 + H2  (intracellular)

231. MNXR63898_i, EC 1.12.99.6
   2 H(+) + H2 + a menaquinone <=> 2 H(+) + a menaquinol  (intracellular)
   Genes: MetaCyc_GJI0_1415_MONOMER or MetaCyc_GJI0_1418_MONOMER

232. MNXR52112_i, EC 1.3.5.4
   succinate(2-) + a menaquinone <=> a menaquinol + fumarate(2-)  (intracellular)
   Genes: MetaCyc_GJI0_1640_MONOMER

233. MNXR63934_i, EC 1.3.5.3
   protoporphyrinogen(2-) + 3 a menaquinone <=> 3 a menaquinol + Protoporphyrin  (intracellular)
   Genes: MetaCyc_GJI0_1714_MONOMER

234. MNXR52452_i, EC 1.1.5.4
   a menaquinol + oxaloacetate <=> a menaquinone + (S)-malate  (intracellular)

235. MNXR52433_i, EC 1.7.2.3
   H2O + trimethylamine + a menaquinone <=> H(+) + a menaquinol + trimethylamine N-oxide  (intracellular)
   Genes: MetaCyc_GJI0_744_MONOMER or MetaCyc_GJI0_1953_MONOMER

236. MNXR52426_i, EC 1.7.5.1
   2 H(+) + nitrite + H2O + a menaquinone <=> 2 H(+) + nitrate + a menaquinol  (intracellular)
   Genes: MetaCyc_GJI0_106_MONOMER or MetaCyc_GJI0_1552_MONOMER

237. MNXR52032_i, EC 1.8.5.3
   H2O + dimethyl sulfide + a menaquinone <=> a menaquinol + dimethyl sulfoxide  (intracellular)
   Genes: MetaCyc_GJI0_1798_MONOMER or MetaCyc_GJI0_1799_MONOMER or MetaCyc_GJI0_1800_MONOMER

238. MNXR63940_i, EC 1.7.99.4
   nitrite + H2O + L-glutamine residue <=> an ubiquinol + nitrate  (intracellular)
   Genes: MetaCyc_GJI0_106_MONOMER or MetaCyc_GJI0_1552_MONOMER or MetaCyc_GJI0_1549_MONOMER

239. MNXR21696_i, EC 2.1.1.64
   H(+) + an ubiquinol + S-adenosyl-L-homocysteine <=> S-adenosyl-L-methionine + a demethylated ubiquinol  (intracellular)
   Genes: MetaCyc_GJI0_298_MONOMER

240. MNXR23718_i, EC 2.1.1.64
   H(+) + ubiquinol-7 + S-adenosyl-L-homocysteine <=> S-adenosyl-L-methionine + 3-demethylubiquinol-7  (intracellular)
   Genes: MetaCyc_GJI0_298_MONOMER

241. MNXR23690_i, EC 2.1.1.163
   H(+) + menaquinone-7 + S-adenosyl-L-homocysteine <=> demethylmenaquinone-7 + S-adenosyl-L-methionine  (intracellular)
   Genes: MetaCyc_GJI0_2147_MONOMER

242. MNXR57577_i, EC 4.1.99.17
   3 H(+) + 5'-deoxyadenosine + formate + L-methionine zwitterion + 4-amino-2-methyl-5-phosphonatomethylpyrimidine(2-) + carbon monoxide <=> S-adenosyl-L-methionine + 5-amino-1-(5-phosphonato-D-ribosyl)imidazol-3-ium  (intracellular)

243. MNXR23710_i, EC 2.1.1.163
   H(+) + S-adenosyl-L-homocysteine + menaquinol-6 <=> S-adenosyl-L-methionine + demethylmenaquinol-6  (intracellular)
   Genes: MetaCyc_GJI0_2147_MONOMER

244. MNXR1632_i, EC 2.1.1.64
   H(+) + S-adenosyl-L-homocysteine + ubiquinol-8 <=> S-adenosyl-L-methionine + 3-demethylubiquinol-8  (intracellular)

245. S-adenosyl-L-methionine:tRNA 5-methylaminomethyl-2-thiouridine methyltransferase (MNXR59168_i), EC 2.1.1.61
   H(+) + S-adenosyl-L-homocysteine + tRNA containing 5-methylaminomethyl-2-thiouridylate <=> S-adenosyl-L-methionine + a tRNA containing 5-aminomethyl-2-thiouridine  (intracellular)
   Genes: MetaCyc_GJI0_165_MONOMER

246. MNXR49698_i, EC 2.1.1.-
   S-adenosyl-L-homocysteine + a methylated methyl acceptor <=> S-adenosyl-L-methionine + a demethylated methyl acceptor  (intracellular)

247. MNXR710_i, EC 2.1.1.163
   H(+) + S-adenosyl-L-homocysteine + menaquinol-8 <=> S-adenosyl-L-methionine + 2-demethylmenaquinol-8  (intracellular)
   Genes: MetaCyc_GJI0_1250_MONOMER or MetaCyc_GJI0_2147_MONOMER

248. MNXR55224_i, EC 2.5.1.74
   H(+) + 1,4-dihydroxy-2-naphthoate + all-trans-Octaprenyl diphosphate <=> diphosphate(3-) + CO(2) + 2-demethylmenaquinol-8  (intracellular)
   Genes: MetaCyc_GJI0_1513_MONOMER

249. R03758 (MNXR731_i), EC 1.1.1.103
   2 H(+) + L-2-amino-3-oxobutanoate <=> ammonioacetone + CO(2)  (intracellular)

250. 2-oxoglutarate:oxygen oxidoreductase (decarboxylating, ethylene-forming) (MNXR9562_i), EC 1.13.12.19
   2 H(+) + 2-oxoglutarate + dioxygen <=> 3 CO(2) + H2O + ethene  (intracellular)

251. MNXR9564_i, EC 1.14.11.34
   H(+) + N(omega)-hydroxyarginine + CO(2) + succinate(2-) <=> 2-oxoglutarate + dioxygen + L-argininium(1+)  (intracellular)

252. dTDP-4-amino-4,6-dideoxy-D-galactose:2-oxoglutarate aminotransferase (MNXR33700_i), EC 2.6.1.-, 2.6.1.59
   dTDP-4-amino-4,6-dideoxy-D-galactose + 2-oxoglutarate <=> dTDP-4-dehydro-6-deoxy-alpha-D-glucose + L-glutamate  (intracellular)
   Genes: MetaCyc_GJI0_1671_MONOMER

253. pyridoxal 5'-phosphate synthase (glutamine hydrolyzing) (MNXR59040_i), EC 4.3.3.6
   H(+) + pyridoxal 5'-phosphate + 3 H2O + L-glutamate + phosphate <=> L-glutamine zwitterion + D-glyceraldehyde 3-phosphate + D-ribose 5-phosphate  (intracellular)
   Genes: MetaCyc_GJI0_629_MONOMER

254. pyridoxal 5'-phosphate synthase (glutamine hydrolyzing) (MNXR57584_i), EC 4.3.3.6
   H(+) + pyridoxal 5'-phosphate + 4 H2O + phosphate <=> NH4(+) + D-glyceraldehyde 3-phosphate + D-ribose 5-phosphate  (intracellular)
   Genes: MetaCyc_GJI0_629_MONOMER

255. MNXR24226_i
   H(+) + NH4(+) <=> NH4(+)  (intracellular)

256. MNXR61471_i, EC 1.7.2.2
   7 H(+) + nitrite + 6 a reduced c-type cytochrome <=> NH4(+) + 2 H2O + 6 ferricytochrome c  (intracellular)
   Genes: MetaCyc_GJI0_107_MONOMER or MetaCyc_GJI0_104_MONOMER

257. MNXR61999_i, EC 1.1.2.3
   (S)-lactate + 2 ferricytochrome c <=> 2 a reduced c-type cytochrome + pyruvate  (intracellular)
   Genes: MetaCyc_GJI0_2015_MONOMER

258. MNXR62051_i, EC 1.7.2.1
   H2O + nitric oxide + ferricytochrome c <=> 2 H(+) + nitrite + a reduced c-type cytochrome  (intracellular)
   Genes: MetaCyc_GJI0_107_MONOMER

259. MNXR61915_i, EC 1.11.1.5
   2 H2O + 2 ferricytochrome c <=> 2 a reduced c-type cytochrome + hydrogen peroxide  (intracellular)
   Genes: MetaCyc_GJI0_1475_MONOMER

260. MNXR61914_i, EC 1.9.3.1
   2 H2O + 4 ferricytochrome c <=> 4 a reduced c-type cytochrome + dioxygen  (intracellular)
   Genes: MetaCyc_GJI0_311_MONOMER or MetaCyc_GJI0_312_MONOMER

261. MNXR63083_i, EC 1.7.2.-
   3 H(+) + a reduced c-type cytochrome + nitric oxide <=> ferricytochrome c + hydroxylamine  (intracellular)

262. MNXR62554_i, EC 1.7.2.4
   H2O + 2 ferricytochrome c + dinitrogen <=> 2 H(+) + 2 a reduced c-type cytochrome + dinitrogen oxide  (intracellular)

263. MNXR62050_i, EC 1.7.2.5
   H2O + 2 ferricytochrome c + dinitrogen oxide <=> 2 H(+) + 2 a reduced c-type cytochrome + 2 nitric oxide  (intracellular)

264. MNXR61472_i, EC 1.7.2.3
   H2O + 2 ferricytochrome c + trimethylamine <=> 2 H(+) + 2 a reduced c-type cytochrome + trimethylamine N-oxide  (intracellular)
   Genes: MetaCyc_GJI0_744_MONOMER or MetaCyc_GJI0_1953_MONOMER

265. R09996 (MNXR21517_i)
   dioxygen + dinitrogen <=> 2 nitric oxide  (intracellular)

266. MNXR22557_i
   pyruvate + hydroxylamine <=> H2O + pyruvate oxime  (intracellular)

267. RXN-13836
   a 7-hydroxy-long-chain acyl-[acp]: + a reduced flavodoxin + dioxygen <=> a 7,8-dihydroxy-long-chain acyl-[acp]: + an oxidized flavodoxin + H2O  (intracellular)

268. MNXR24363_i
   H2O + dCTP(3-) + an oxidized flavodoxin <=> a reduced flavodoxin + CTP(3-)  (intracellular)

269. MNXR24364_i
   H2O + an oxidized flavodoxin + dUTP(3-) <=> UTP (3-) + a reduced flavodoxin  (intracellular)

270. RXN-13835
   acyl-[acyl-carrier protein] + a reduced flavodoxin + dioxygen <=> a 7-hydroxy-long-chain acyl-[acp]: + an oxidized flavodoxin + H2O  (intracellular)

271. MNXR62120_i
   H2O + 2'-deoxyribonucleoside triphosphate + an oxidized flavodoxin <=> a reduced flavodoxin + ribonucleoside triphosphate  (intracellular)
   Genes: MetaCyc_GJI0_171_MONOMER

272. MNXR49917_i, EC 1.97.1.4
   S-adenosyl-L-methionine + a reduced flavodoxin + a [formate C acetyltransferase]-glycine <=> a [formate C acetyltransferase]-glycin -2-yl radical + a flavodoxin semiquinone + 5'-deoxyadenosine + L-methionine zwitterion  (intracellular)
   Genes: MetaCyc_GJI0_1113_MONOMER

273. MNXR49040_i, EC 2.8.1.6
   H(+) + biotin + 2 5'-deoxyadenosine + 2 L-methionine zwitterion + an unsulfurated sulfur acceptor <=> dethiobiotin(1-) + 2 S-adenosyl-L-methionine + S-sulfanyl-[acceptor]  (intracellular)
   Genes: MetaCyc_GJI0_123_MONOMER

274. MNXR49618_i
   an L-cysteine desulfurase + S-sulfanyl-[acceptor] <=> an [L-cysteine desulfurase]-S-sulfanyl-L-cysteine + a sulfur acceptor  (intracellular)
   Genes: MetaCyc_GJI0_1205_MONOMER or MetaCyc_GJI0_1011_MONOMER

275. MNXR24160_i, EC 2.8.1.7
   L-cysteine zwitterion + an L-cysteine desulfurase <=> L-alanine zwitterion + an [L-cysteine desulfurase]-S-sulfanyl-L-cysteine  (intracellular)
   Genes: MetaCyc_GJI0_1205_MONOMER or MetaCyc_GJI0_1011_MONOMER

276. MNXR22265_i
   AMP + an L-cysteine desulfurase + a thiocarboxy-adenylated-[ThiS-Protein] <=> an [L-cysteine desulfurase]-S-sulfanyl-L-cysteine + a carboxy-adenylated-[ThiS sulfur-carrier protein]  (intracellular)

277. MNXR24017_i, EC 2.7.7.73
   diphosphate(3-) + a carboxy-adenylated-[ThiS sulfur-carrier protein] <=> a ThiS sulfur-carrier protein + ATP  (intracellular)

278. MNXR24802_i, EC 2.8.1.10
   2-iminoacetate + 1-deoxy-D-xylulose 5-phosphate(2-) + a thiocarboxy-adenylated-[ThiS-Protein] <=> a ThiS sulfur-carrier protein + 2 H2O + (R,Z)- 2-(2-carboxy-4-methylthiazol-5(2H)-ylidene)ethyl phosphate  (intracellular)

279. MNXR62641_i, EC 2.5.1.3
   2 H(+) + 2-Methyl-4-amino-5-hydroxymethylpyrimidine diphosphate + (R,Z)- 2-(2-carboxy-4-methylthiazol-5(2H)-ylidene)ethyl phosphate <=> diphosphate(3-) + CO(2) + thiamine(1+) monophosphate(2-)  (intracellular)
   Genes: MetaCyc_GJI0_595_MONOMER

280. MNXR20389_i, EC 1.4.4.2
   glycine + a [glycine-cleavage complex H protein] N6-lipoyl-L-lysine <=> a [glycine-cleavage complex H protein] N6-aminomethyldihydrolipoyl-L-lysine + CO(2)  (intracellular)
   Genes: MetaCyc_GJI0_1111_MONOMER